One subsystem of 518636.100 (emmamglass/ProbioticsAndWomensHealth), a genome-scale metabolic model of [Clostridium] asparagiforme DSM 15981: 14 reactions and 19 genes.
The model file names no subsystems; reactions are grouped by the subsystem or pathway that their identifiers have in BiGG, VMH, KEGG or MetaCyc, so a group may be only a fragment of its pathway.
Identifiers like lacy:A4V08_34310 are KEGG genes, often of other species, which seem to stand in for this genome's matching genes.

- apo-ACP + CoA <-> ACP + Adenosine 3-5-bisphosphate in the cytosol. CoA:apo-[acyl-carrier-protein] pantetheinephosphotransferase (EC 2.7.8.-, 2.7.8.7), encoded by lacy:A4V08_34310.
- Pantetheine + ATP <-> Phosphopantetheine + ADP + H+ in the cytosol. ATP:pantothenate 4'-phosphotransferase (EC 2.7.1.33, 2.7.1.34), encoded by cbol:CGC65_11905.
- ATP + Phosphopantetheine -> PPi + Dephospho-CoA in the cytosol. Pantetheine-Phosphate Adenylyltransferase (EC 2.7.7.3), encoded by cbol:CGC65_14150.
- ATP + Dephospho-CoA -> ADP + CoA + H+ in the cytosol. Dephospho-Coa Kinase (EC 2.7.1.24), encoded by cbol:CGC65_15695.
- H2O + Dephospho-CoA <-> AMP + 2 H+ + Phosphopantetheine in the cytosol. Dephospho-CoA nucleotidohydrolase (EC 3.6.1.9), encoded by arf:AR1Y2_0359.
- N-Pantothenoylcysteine + ATP <-> (R)-4'-Phosphopantothenoyl-L-cysteine + ADP + H+ in the cytosol. ATP:pantothenate 4'-phosphotransferase (EC 2.7.1.33), encoded by cbol:CGC65_11905.
- (R)-4'-Phosphopantothenoyl-L-cysteine + H+ -> CO2 + Phosphopantetheine in the cytosol. N-[(R)-4'-Phosphopantothenoyl]-L-cysteine carboxy-lyase (EC 4.1.1.36), encoded by cbol:CGC65_11910.
- 2 Pyruvate + H+ -> ALCTT + CO2 in the cytosol. Acetolactate Synthase (EC 2.2.1.6), encoded by ruk:A4V00_18185 or lacy:A4V08_06960 or lacy:A4V08_21450 or cbol:CGC65_04640 or ruk:A4V00_18180 or cbol:CGC65_26315.
- NADPH + H+ + ALCTT <-> NADP + 2,3-Dihydroxy-isovalerate in the cytosol. 2,3-Dihydroxy-3-Methylbutanoate:Nadp+ Oxidoreductase (Isomerizing) (EC 1.1.1.86), encoded by lacy:A4V08_06955.
- 2,3-Dihydroxy-isovalerate -> H2O + 3-Methyl-2-oxobutanoate in the cytosol. 2,3-Dihydroxy-3-methylbutanoate hydro-lyase (EC 4.2.1.9), encoded by rim:ROI_06880 or blau:DQQ01_10575 or lacy:A4V08_23500.
- Pantoate + NADP <-> 2-Dehydropantoate + NADPH + H+ in the cytosol. (R)-Pantoate:NADP+ 2-oxidoreductase (EC 1.1.1.169), encoded by lacy:A4V08_26400 or cbol:CGC65_08330 or sdz:Asd1617_00381.
- H2O [cytosol] + ATP [cytosol] + PAN [extracellular] -> ADP [cytosol] + Phosphate [cytosol] + H+ [cytosol] + PAN [cytosol]. ATP:pantothenate 4-phosphotransferase, no gene assigned.
- PAN + ATP <-> 4-phosphopantothenate + ADP + H+ in the cytosol. ATP:pantothenate 4'-phosphotransferase (EC 2.7.1.33), encoded by cbol:CGC65_11905.
- 4-phosphopantothenate + CTP + L-Cysteine -> PPi + CMP + 2 H+ + (R)-4'-Phosphopantothenoyl-L-cysteine in the cytosol. (R)-4'-Phosphopantothenate:L-Cysteine Ligase (EC 6.3.2.5), encoded by cbol:CGC65_11910.

Subsystem: Pantothenate and CoA biosynthesis